Peptidoglycan biosynthesis in Bacteroides celer
Subsystem of 2025659.0 (lanl/friendlyNets), a genome-scale metabolic model of Bacteroides celer. It holds 7 reactions and 6 genes.
The model file names no subsystems; reactions are grouped by the subsystem or pathway that their identifiers have in BiGG, VMH, KEGG or MetaCyc, so a group may be only a fragment of its pathway.

reaction | equation | compartment | EC | gene rule | PMID
UDP-N-acetylmuramoyl-L-alanyl-D-glutamyl-L-lysine:alanyl-D-alanine | UDP-N-acetylmuramoyl-L-alanyl-gamma-D-glutamyl-L-lysine + ATP + Ala-Ala -> ADP + Phosphate + H+ + UDPMurAc(oyl-L-Ala-D-gamma-Glu-L-Lys-D-Ala-D-Ala) | cytosol | 6.3.2.10 | WP_074556822.1 or WP_099146545.1 | -
UDPMurAc(oyl-L-Ala-D-gamma-Glu-L-Lys-D-Ala-D-Ala):undecaprenyl-phosphate phospho-N-acetylmuramoyl-pentapeptide-transferase | Undecaprenylphosphate + UDPMurAc(oyl-L-Ala-D-gamma-Glu-L-Lys-D-Ala-D-Ala) <-> MurAc(oyl-L-Ala-D-gamma-Glu-L-Lys-D-Ala-D-Ala)-diphospho- undecaprenol + UMP | cytosol | 2.7.8.13 | WP_004298207.1 | -
UDP-N-acetylmuramoyl-L-alanyl-gamma-D-glutamyl-meso-2,6-diaminopimeloyl-D-alanyl-D-alanine:undecaprenyl-phosphate phospho-N-acetylmuramoyl-pentapeptide-transferase | UDP-N-acetylmuramoyl-L-alanyl-D-glutamyl-6-carboxy-L-lysyl-D-alanyl- D-alanine + Undecaprenylphosphate <-> UMP + Undecaprenyl-diphospho-N-acetylmuramoyl-L-alanyl-D-glutamyl-meso-2-6-diaminopimeloyl-D-alanyl-D-alanine | cytosol | 2.7.8.13 | WP_004298207.1 | -
UDP-N-acetyl-D-glucosamine:undecaprenyl-diphospho-N-acetylmuramoyl-L-alanyl-gamma-D-glutamyl-meso-2,6-diaminopimeloyl-D-alanyl-D-alanine 4-beta-N-acetylglucosaminlytransferase | UDP-N-acetylglucosamine + Undecaprenyl-diphospho-N-acetylmuramoyl-L-alanyl-D-glutamyl-meso-2-6-diaminopimeloyl-D-alanyl-D-alanine <-> Undecaprenyl-diphospho-N-acetylmuramoyl--N-acetylglucosamine-L-ala-D-glu-meso-2-6-diaminopimeloyl-D-ala-D-ala + UDP | cytosol | 2.4.1.227 | WP_004307349.1 | -
UDP-N-acetyl-D-glucosamine:N-acetyl-alpha-D-muramyl(oyl-L-Ala-gamma-D-Glu-L-Lys-D-Ala-D-Ala)-diphosphoundecaprenol 4-beta-N-acetylglucosaminlytransferase | UDP-N-acetylglucosamine + MurAc(oyl-L-Ala-D-gamma-Glu-L-Lys-D-Ala-D-Ala)-diphospho- undecaprenol <-> UDP + Undecaprenyl-diphospho-N-acetylmuramoyl-(N-acetylglucosamine)-L-alanyl-gamma-D-glutamyl-L-lysyl-D-alanyl-D-alanine | cytosol | 2.4.1.227 | WP_004307349.1 | -
Undecaprenyl-diphospho-N-acetylmuramoyl-(N-acetylglucosamine)-L-alanyl-gamma-D-glutamyl-L-lysyl-D-alanyl-D-alanine:ammonia ligase (ADP-forming) | Undecaprenyl-diphospho-N-acetylmuramoyl-(N-acetylglucosamine)-L-alanyl-gamma-D-glutamyl-L-lysyl-D-alanyl-D-alanine + ATP + NH3 -> Undecaprenyl-diphospho-N-acetylmuramoyl-(N-acetylglucosamine)-L-alanyl-D-isoglutaminyl-L-lysyl-D-alanyl-D-alanine + ADP + Phosphate + H+ | cytosol | 6.3.5.- | WP_022200158.1 | -
Undecaprenyl-diphosphate phosphohydrolase | H2O + Bactoprenyl diphosphate -> Phosphate + 2 H+ + Undecaprenylphosphate | cytosol | 3.6.1.27 | WP_099147398.1 | -

Genes: WP_004307349.1, WP_004298207.1, WP_022200158.1, WP_074556822.1, WP_099146545.1, WP_099147398.1